One subsystem of SR_RA (itsamit/BovineGut), a genome-scale metabolic model of an organism or community that the file does not name: 3 reactions and 7 genes.
The model file names no subsystems; reactions are grouped by the subsystem or pathway that their identifiers have in BiGG, VMH, KEGG or MetaCyc, so a group may be only a fragment of its pathway.

reaction | equation | compartment | EC | gene rule | PMID
dihydronicotinamide adenine dinucleotide coenzyme Q reductase | NADH + H+ + Ubiquinone-8 -> NAD + Ubiquinol-8 | c0sr | 1.6.5.2, 1.6.5.3, 1.6.5.9 | fig|6666666.1104745.peg.1421 | -
fumarate reductase complex ie FRD involved in anaerobic respiration repressed in aerobic respiration | Succinate + Ubiquinone-8 <-> Fumarate + Ubiquinol-8 | c0sr | 1.3.5.1, 1.3.99.1 | fig|6666666.1104745.peg.1577 or fig|6666666.1104745.peg.1199 or (unknown gene and (fig|6666666.1104745.peg.1578) and unknown genes or ((fig|6666666.1104745.peg.1199 or fig|6666666.1104745.peg.1577) and (fig|6666666.1104745.peg.1200 or fig|6666666.1104745.peg.1576)) | -
fumarate reductase complex ie FRD involved in anaerobic respiration repressed in aerobic respiration | Succinate + Ubiquinone-8 <-> Fumarate + Ubiquinol-8 | c0ra | 1.3.5.1, 1.3.99.1 | unknown genes and (fig|6666666.1104744.peg.2427) and unknown gene | -

Subsystem: aerobic respiration I (cytochrome c)